Metabolic pathways - Listeria ivanovii WSLC3009 (part 5 of 5)
KEGG pathway liw01100
Organism: Listeria ivanovii WSLC3009 (Prokaryotes > Bacteria > Bacilli > Listeria)
The steps and any description are KEGG's general ones. This genome's genes are matched to them by orthology.
Only part of this genome's gene assignments is listed here.

[Further reactions]
- Links Enzyme N6-(lipoyl)lysine + 4-Methyl-2-oxopentanoate and [Dihydrolipoyllysine-residue (2-methylpropanoyl)transferase] S-(3-methylbutanoyl)dihydrolipoyllysine. 4-Methyl-2-oxopentanoate + Enzyme N6-(lipoyl)lysine <=> [Dihydrolipoyllysine-residue (2-methylpropanoyl)transferase] S-(3-methylbutanoyl)dihydrolipoyllysine + CO2 (R01702, EC 1.2.4.4). Catalysed by 2-oxoisovalerate dehydrogenase E1 component subunit alpha: AX25_07095; 2-oxoisovalerate dehydrogenase E1 component subunit beta: AX25_07100.
- L-Alanine <=> Pyruvate. L-Alanine + NAD+ + H2O <=> Pyruvate + Ammonia + NADH + H+ (R00396, EC 1.4.1.1). Catalysed by alanine dehydrogenase: AX25_08185.
- L-Alanine <=> D-Alanine (R00401, EC 5.1.1.1). Catalysed by alanine racemase: AX25_04515.
- 2,3-Dihydroxytoluene <=> 2-Hydroxy-6-keto-2,4-heptadienoate. 2,3-Dihydroxytoluene + Oxygen <=> 2-Hydroxy-6-keto-2,4-heptadienoate (R04089, EC 1.13.11.2). Catalysed by catechol 2,3-dioxygenase: AX25_03310.
- Formate <=> CO2. Formate + NAD+ <=> H+ + CO2 + NADH (R00519, EC 1.17.1.9). Catalysed by formate dehydrogenase major subunit: AX25_13345.
- L-Citrulline <=> L-Arginine. L-Arginine + H2O <=> L-Citrulline + Ammonia (R00552, EC 3.5.3.6). Catalysed by arginine deiminase: AX25_00465.
- 4-Guanidinobutanamide <=> 4-Guanidinobutanoate. 4-Guanidinobutanamide + H2O <=> 4-Guanidinobutanoate + Ammonia (R03180, EC 3.5.1.4). Catalysed by amidase: AX25_02120, AX25_13475.
- D-Arginine <=> 5-Guanidino-2-oxopentanoate. D-Arginine + 2-Oxo acid <=> 5-Guanidino-2-oxopentanoate + D-Amino acid (R02924, EC 2.6.1.21). Catalysed by D-alanine transaminase: AX25_08450.
- Indole <=> L-Tryptophan. L-Serine + Indole <=> L-Tryptophan + H2O (R00674, EC 4.2.1.20). Catalysed by tryptophan synthase alpha chain: AX25_08490; tryptophan synthase beta chain: AX25_08495.
- Pyridoxamine phosphate <=> Pyridoxamine. ATP + Pyridoxamine <=> ADP + Pyridoxamine phosphate (R02493, EC 2.7.1.35). Catalysed by pyridoxine kinase: AX25_03375.
- D-Gluconic acid <=> 6-Phospho-D-gluconate. ATP + D-Gluconic acid <=> ADP + 6-Phospho-D-gluconate (R01737, EC 2.7.1.12). Catalysed by gluconokinase: AX25_14265.
- O-Phospho-L-serine <=> L-Cysteine. O-Phospho-L-serine + Hydrogen sulfide <=> L-Cysteine + Orthophosphate (R07274, EC 2.5.1.47). Catalysed by cysteine synthase: AX25_01235.
- Thymine <=> Thymidine. Thymidine + Orthophosphate <=> Thymine + 2-Deoxy-D-ribose 1-phosphate (R01570, EC 2.4.2.2). Catalysed by pyrimidine-nucleoside phosphorylase: deoA.
- Thymidine <=> dTMP. ATP + Thymidine <=> ADP + dTMP (R01567, EC 2.7.1.21). Catalysed by thymidine kinase: AX25_13130.
- Biotin <=> Biotinyl-5'-AMP. ATP + Biotin <=> Diphosphate + Biotinyl-5'-AMP (R01074, EC 6.3.4.15). Catalysed by BirA family transcriptional regulator, biotin operon repressor / biotin---[acetyl-CoA-carboxylase] ligase: AX25_10100.
- Biotinyl-5'-AMP <=> Holo-[carboxylase]. Biotinyl-5'-AMP + Apo-[carboxylase] <=> AMP + Holo-[carboxylase] (R05145, EC 6.3.4.15). Catalysed by BirA family transcriptional regulator, biotin operon repressor / biotin---[acetyl-CoA-carboxylase] ligase: AX25_10100.
- HCO3- <=> CO2. HCO3- + H+ <=> CO2 + H2O (R10092, EC 4.2.1.1). Catalysed by carbonic anhydrase: AX25_04090.
- Starch <=> Dextrin. Starch <=> Dextrin + Maltose (R02112, EC 3.2.1.133). Catalysed by cyclomaltodextrinase / maltogenic alpha-amylase / neopullulanase: AX25_11295.
- Cyclomaltodextrin <=> Maltodextrin. Cyclomaltodextrin + H2O <=> Maltodextrin (R03122, EC 3.2.1.54). Catalysed by cyclomaltodextrinase / maltogenic alpha-amylase / neopullulanase: AX25_11295.
- Maltodextrin <=> Maltose. Maltodextrin + H2O <=> Maltose (R11262, EC 3.2.1.133). Catalysed by cyclomaltodextrinase / maltogenic alpha-amylase / neopullulanase: AX25_11295.
- Maltose <=> D-Glucose. Maltose + H2O <=> 2 D-Glucose (R00028, EC 3.2.1.20). Catalysed by alpha-glucosidase: AX25_01035.
- Maltose <=> D-Glucose. Maltose + Orthophosphate <=> D-Glucose + beta-D-Glucose 1-phosphate (R01555, EC 2.4.1.8). Catalysed by maltose phosphorylase: AX25_11270.
- Tetrahydrobiopterin <=> 7,8-Dihydrobiopterin. Tetrahydrobiopterin + NADP+ <=> 7,8-Dihydrobiopterin + NADPH + H+ (R11765, EC 1.5.1.3). Catalysed by dihydrofolate reductase: AX25_09930.
- Naringenin <=> Naringenin 7-O-beta-D-glucoside. Naringenin 7-O-beta-D-glucoside + H2O <=> Naringenin + beta-D-Glucose (R13081, EC 3.2.1.21). Catalysed by beta-glucosidase: AX25_08375, AX25_09180; beta-glucosidase: AX25_01870.
- (S)-4-Hydroxymandelonitrile <=> Dhurrin. Dhurrin + H2O <=> (S)-4-Hydroxymandelonitrile + beta-D-Glucose (R10035, EC 3.2.1.21). Catalysed by beta-glucosidase: AX25_08375, AX25_09180; beta-glucosidase: AX25_01870.
- Reduced FMN <=> FMN. Reduced FMN + NADP+ <=> FMN + NADPH + H+ (R05706, EC 1.5.1.38, 1.5.1.39). Catalysed by FMN reductase: AX25_04900; FMN reductase (NADPH): AX25_04795, AX25_10035; FMN reductase [NAD(P)H]: AX25_11215.
- Molybdoenzyme molybdenum cofactor <=> Guanylyl molybdenum cofactor. Molybdoenzyme molybdenum cofactor + GTP <=> Guanylyl molybdenum cofactor + Diphosphate (R11581, EC 2.7.7.77). Catalysed by molybdenum cofactor guanylyltransferase: AX25_05320.
- Propanoate <=> Propanoyl-CoA. ATP + Propanoate + CoA <=> AMP + Diphosphate + Propanoyl-CoA (R00925, EC 6.2.1.1). Catalysed by acetyl-CoA synthetase: AX25_14305.
- Propanoate <=> Propanoyl-CoA. Acetyl-CoA + Propanoate <=> Acetate + Propanoyl-CoA (R00928, EC 2.8.3.1). Catalysed by propionate CoA-transferase: AX25_11545.
- Propanoate <=> Propanoyl phosphate. ATP + Propanoate <=> ADP + Propanoyl phosphate (R01353, EC 2.7.2.1). Catalysed by acetate kinase: AX25_05940, AX25_08200.
- D-Tagatose 6-phosphate <=> D-Tagatose 1,6-bisphosphate. D-Tagatose 6-phosphate + ATP <=> D-Tagatose 1,6-bisphosphate + ADP (R03236, EC 2.7.1.11). Catalysed by 6-phosphofructokinase 1: AX25_08145.
- D-Tagatose 1,6-bisphosphate <=> D-Glyceraldehyde 3-phosphate. D-Tagatose 1,6-bisphosphate <=> Glycerone phosphate + D-Glyceraldehyde 3-phosphate (R01069, EC 4.1.2.40). Catalysed by tagatose 1,6-diphosphate aldolase: AX25_02665.
- D-Tagatose 6-phosphate <=> D-Tagatose 1,6-bisphosphate. CTP + D-Tagatose 6-phosphate <=> CDP + D-Tagatose 1,6-bisphosphate (R03237, EC 2.7.1.11). Catalysed by 6-phosphofructokinase 1: AX25_08145.
- D-Tagatose 6-phosphate <=> D-Tagatose 1,6-bisphosphate. UTP + D-Tagatose 6-phosphate <=> UDP + D-Tagatose 1,6-bisphosphate (R03238, EC 2.7.1.11). Catalysed by 6-phosphofructokinase 1: AX25_08145.
- D-Tagatose 6-phosphate <=> D-Tagatose 1,6-bisphosphate. ITP + D-Tagatose 6-phosphate <=> IDP + D-Tagatose 1,6-bisphosphate (R03239, EC 2.7.1.11). Catalysed by 6-phosphofructokinase 1: AX25_08145.
- myo-Inositol 4-phosphate <=> myo-Inositol. myo-Inositol 4-phosphate + H2O <=> myo-Inositol + Orthophosphate (R01186, EC 3.1.3.25). Catalysed by myo-inositol-1(or 4)-monophosphatase: AX25_05460.
- Glycerone <=> Glycerone phosphate. Phosphoenolpyruvate + Glycerone <=> Pyruvate + Glycerone phosphate (R01012, EC 2.7.1.121). Catalysed by phosphoenolpyruvate---glycerone phosphotransferase subunit DhaK: AX25_14025; phosphoenolpyruvate---glycerone phosphotransferase subunit DhaL: AX25_14030; phosphoenolpyruvate---glycerone phosphotransferase subunit DhaM: AX25_14035.
- Agmatine <=> N-Carbamoylputrescine. Agmatine + H2O <=> N-Carbamoylputrescine + Ammonia (R01416, EC 3.5.3.12). Catalysed by agmatine deiminase: AX25_00440, AX25_00450.
- Putrescine <=> N-Acetylputrescine. Acetyl-CoA + Putrescine <=> CoA + N-Acetylputrescine (R01154, EC 2.3.1.57). Catalysed by diamine N-acetyltransferase: AX25_00305, AX25_12385.
- 3,4-Dihydroxymandelaldehyde <=> 3,4-Dihydroxyphenylethyleneglycol. 3,4-Dihydroxyphenylethyleneglycol + NAD+ <=> 3,4-Dihydroxymandelaldehyde + NADH + H+ (R04880, EC 1.1.1.1). Catalysed by acetaldehyde dehydrogenase / alcohol dehydrogenase: AX25_08525.
- Creatinine <=> Creatine. Creatinine + H2O <=> Creatine (R01884, EC 3.5.2.10). Catalysed by creatinine amidohydrolase: AX25_13700.
- 3'-Phosphoadenylyl sulfate <=> Adenylyl sulfate. 3'-Phosphoadenylyl sulfate + H2O <=> Adenylyl sulfate + Orthophosphate (R00508, EC 3.1.3.7). Catalysed by bifunctional oligoribonuclease and PAP phosphatase NrnA: AX25_08165.
- Galactitol <=> Galactitol 1-phosphate. Galactitol + Protein N(pi)-phospho-L-histidine <=> Galactitol 1-phosphate + Protein histidine (R05570, EC 2.7.1.200). Catalysed by galactitol PTS system EIIA component: AX25_02430, AX25_11120, AX25_13850; galactitol PTS system EIIB component: AX25_02450, AX25_11115, AX25_13845; galactitol PTS system EIIC component: gatC (AX25_02455), AX25_11110, gatC (AX25_13840).
- Lactose <=> Lactose 6'-phosphate. Protein N(pi)-phospho-L-histidine + Lactose <=> Protein histidine + Lactose 6'-phosphate (R04393, EC 2.7.1.207). Catalysed by lactose PTS system EIIA component: AX25_04455.
- sn-Glycerol 3-phosphate <=> Glycerone phosphate. sn-Glycerol 3-phosphate + NAD+ <=> Glycerone phosphate + NADH + H+ (R00842, EC 1.1.1.94). Catalysed by glycerol-3-phosphate dehydrogenase (NAD(P)+): gpsA (AX25_10260).
- sn-Glycerol 3-phosphate <=> Glycerone phosphate. sn-Glycerol 3-phosphate + NADP+ <=> Glycerone phosphate + NADPH + H+ (R00844, EC 1.1.1.94). Catalysed by glycerol-3-phosphate dehydrogenase (NAD(P)+): gpsA.
- sn-Glycerol 3-phosphate <=> Glycerol. ATP + Glycerol <=> ADP + sn-Glycerol 3-phosphate (R00847, EC 2.7.1.30). Catalysed by glycerol kinase: glpK (AX25_05300), glpK (AX25_07975).
- sn-Glycerol 3-phosphate <=> Glycerone phosphate. sn-Glycerol 3-phosphate + FAD <=> Glycerone phosphate + FADH2 (R00848, EC 1.1.5.3). Catalysed by glycerol-3-phosphate dehydrogenase: AX25_06700.
- sn-Glycerol 3-phosphate <=> 1-Acyl-sn-glycerol 3-phosphate. Acyl phosphate + sn-Glycerol 3-phosphate <=> 1-Acyl-sn-glycerol 3-phosphate + Orthophosphate (R12241, EC 2.3.1.275). Catalysed by acyl phosphate:glycerol-3-phosphate acyltransferase: AX25_06665.
- 1,2-Diacyl-sn-glycerol <=> Phosphatidate. ATP + 1,2-Diacyl-sn-glycerol <=> ADP + Phosphatidate (R02240, EC 2.7.1.107). Catalysed by diacylglycerol kinase (ATP): AX25_09305.
- Diglucosyldiacylglycerol <=> Glycerophosphoglycoglycerolipid. Phosphatidylglycerol + Diglucosyldiacylglycerol <=> 1,2-Diacyl-sn-glycerol + Glycerophosphoglycoglycerolipid (R05081, EC 2.7.8.20). Catalysed by lipoteichoic acid synthase: AX25_04740.
- 1,2-Diacyl-sn-glycerol <=> 1,2-Diacyl-3-alpha-D-glucosyl-sn-glycerol. UDP-glucose + 1,2-Diacyl-sn-glycerol <=> UDP + 1,2-Diacyl-3-alpha-D-glucosyl-sn-glycerol (R10850, EC 2.4.1.337). Catalysed by 1,2-diacylglycerol 3-alpha-glucosyltransferase: AX25_13205.
- alpha-Kojibiosyldiacylglycerol <=> Glycerophosphoglycoglycerolipid. Phosphatidylglycerol + alpha-Kojibiosyldiacylglycerol <=> 1,2-Diacyl-sn-glycerol + Glycerophosphoglycoglycerolipid (R10849, EC 2.7.8.20). Catalysed by lipoteichoic acid synthase: AX25_04740.
- N-Acetyl-D-glucosamine 6-phosphate <=> D-Glucosamine 6-phosphate. N-Acetyl-D-glucosamine 6-phosphate + H2O <=> D-Glucosamine 6-phosphate + Acetate (R02059, EC 3.5.1.25). Catalysed by N-acetylglucosamine-6-phosphate deacetylase: AX25_04915.
- N-Acetyl-D-glucosamine 6-phosphate <=> N-Acetyl-D-mannosamine 6-phosphate (R02087, EC 5.1.3.9). Catalysed by N-acylglucosamine-6-phosphate 2-epimerase: AX25_00065, AX25_01390.
- N-Acetyl-D-glucosamine 6-phosphate <=> N-Acetylmuramic acid 6-phosphate. (R)-Lactate + N-Acetyl-D-glucosamine 6-phosphate <=> N-Acetylmuramic acid 6-phosphate + H2O (R08555, EC 4.2.1.126). Catalysed by N-acetylmuramic acid 6-phosphate etherase: murQ (AX25_08690).
- Taurocholate <=> Cholic acid. Taurocholate + H2O <=> Cholic acid + Taurine (R02797, EC 3.5.1.24). Catalysed by choloylglycine hydrolase: AX25_10935.
- Glycocholate <=> Cholic acid. Glycocholate + H2O <=> Cholic acid + Glycine (R05835, EC 3.5.1.24). Catalysed by choloylglycine hydrolase: AX25_10935.
- Ethanolamine <=> Acetaldehyde. Ethanolamine <=> Acetaldehyde + Ammonia (R00749, EC 4.3.1.7). Catalysed by ethanolamine ammonia-lyase large subunit: AX25_05975; ethanolamine ammonia-lyase small subunit: AX25_05980.
- CDP-diacylglycerol <=> Phosphatidylglycerophosphate. CDP-diacylglycerol + sn-Glycerol 3-phosphate <=> CMP + Phosphatidylglycerophosphate (R01801, EC 2.7.8.5). Catalysed by CDP-diacylglycerol---glycerol-3-phosphate 3-phosphatidyltransferase: AX25_07225.
- Cardiolipin <=> Phosphatidylglycerol. 2 Phosphatidylglycerol <=> Cardiolipin + Glycerol (R07390, EC 2.7.8.-). Catalysed by cardiolipin synthase A/B: AX25_12925.
- D-Glucose 6-phosphate <=> D-Glucose. ATP + D-Glucose <=> ADP + D-Glucose 6-phosphate (R00299, EC 2.7.1.2). Catalysed by glucokinase: AX25_02540, AX25_06930.
- D-Glucose 6-phosphate <=> D-Fructose 6-phosphate (R00771, EC 5.3.1.9). Catalysed by glucose-6-phosphate isomerase: pgi.
- D-Ornithine <=> 5-Amino-2-oxopentanoic acid. D-Ornithine + 2-Oxo acid <=> 5-Amino-2-oxopentanoic acid + D-Amino acid (R02459, EC 2.6.1.21). Catalysed by D-alanine transaminase: AX25_08450.
- Glutathione disulfide <=> Glutathione. 2 Glutathione + NADP+ <=> Glutathione disulfide + NADPH + H+ (R00115, EC 1.8.1.7). Catalysed by glutathione reductase (NADPH): AX25_04635, AX25_07455.
- Glutathione disulfide <=> Glutathione. Hydrogen peroxide + 2 Glutathione <=> Glutathione disulfide + 2 H2O (R00274, EC 1.11.1.9). Catalysed by glutathione peroxidase: AX25_05045.
- L-Fucose <=> L-Fuculose (R03163, EC 5.3.1.25, 5.3.1.3). Catalysed by L-fucose/D-arabinose isomerase: fucI (AX25_00685).
- L-Fuculose 1-phosphate <=> Glycerone phosphate. L-Fuculose 1-phosphate <=> Glycerone phosphate + (S)-Lactaldehyde (R02262, EC 4.1.2.17). Catalysed by L-fuculose-phosphate aldolase: AX25_00670, AX25_11100.
- L-Asparagine <=> L-Aspartate. L-Asparagine + H2O <=> L-Aspartate + Ammonia (R00485, EC 3.5.1.1). Catalysed by L-asparaginase: AX25_10280.
- L-Asparagine <=> L-Aspartate. ATP + L-Aspartate + L-Glutamine + H2O <=> AMP + Diphosphate + L-Asparagine + L-Glutamate (R00578, EC 6.3.5.4). Catalysed by asparagine synthase (glutamine-hydrolysing): AX25_08730.
- ITP <=> IMP. ITP + H2O <=> IMP + Diphosphate (R00720, EC 3.6.1.66). Catalysed by XTP/dITP diphosphohydrolase: AX25_06335.
- ITP <=> IDP. ATP + IDP <=> ADP + ITP (R00722, EC 2.7.4.6). Catalysed by nucleoside-diphosphate kinase: AX25_10225.
- Ethanol <=> Acetaldehyde. Ethanol + NAD+ <=> Acetaldehyde + NADH + H+ (R00754, EC 1.1.1.1). Catalysed by acetaldehyde dehydrogenase / alcohol dehydrogenase: AX25_08525.
- Maltose 6'-phosphate <=> D-Glucose 6-phosphate. H2O + Maltose 6'-phosphate <=> D-Glucose + D-Glucose 6-phosphate (R00838, EC 3.2.1.122). Catalysed by maltose-6'-phosphate glucosidase: AX25_00655, AX25_05720.
- D-Sorbitol <=> D-Fructose. D-Sorbitol + NAD+ <=> D-Fructose + NADH + H+ (R00875, EC 1.1.1.14). Catalysed by L-iditol 2-dehydrogenase: AX25_02445, AX25_13830, AX25_13835.
- D-Ribose <=> D-Ribose 5-phosphate. ATP + D-Ribose <=> ADP + D-Ribose 5-phosphate (R01051, EC 2.7.1.15). Catalysed by ribokinase: AX25_00020.
- ADP-ribose <=> D-Ribose 5-phosphate. ADP-ribose + H2O <=> AMP + D-Ribose 5-phosphate (R01054, EC 3.6.1.13, 3.6.1.-). Catalysed by ADP-ribose diphosphatase: AX25_10415.
- Butanal <=> Butanoyl-CoA. Butanal + CoA + NAD+ <=> Butanoyl-CoA + NADH + H+ (R01172, EC 1.2.1.10). Catalysed by acetaldehyde dehydrogenase (acetylating): AX25_05995; acetaldehyde dehydrogenase / alcohol dehydrogenase: AX25_08525.
- Butanoylphosphate <=> Butanoyl-CoA. Butanoyl-CoA + Orthophosphate <=> CoA + Butanoylphosphate (R01174, EC 2.3.1.19). Catalysed by phosphate butyryltransferase: AX25_07080.
- O-Acetyl-L-homoserine <=> L-Homocysteine. O-Acetyl-L-homoserine + Hydrogen sulfide <=> L-Homocysteine + Acetate (R01287, EC 2.5.1.49). Catalysed by O-acetylhomoserine (thiol)-lyase: AX25_02965.
- 2-Oxosuccinamate <=> Oxaloacetate. 2-Oxosuccinamate + H2O <=> Oxaloacetate + Ammonia (R00348, EC 3.5.1.3). Catalysed by omega-amidase: AX25_01640, AX25_09275.
- Acyl-[acyl-carrier protein] <=> trans-2,3-Dehydroacyl-[acyl-carrier protein]. Acyl-[acyl-carrier protein] + NADP+ <=> trans-2,3-Dehydroacyl-[acyl-carrier protein] + NADPH + H+ (R01404, EC 1.3.1.10, 1.3.1.104). Catalysed by enoyl-[acyl-carrier protein] reductase I: AX25_04985; enoyl-[acyl-carrier protein] reductase III: AX25_08970.
- D-Xylose <=> D-Xylulose (R01432, EC 5.3.1.5). Catalysed by xylose isomerase: AX25_02865.
- Cob(I)alamin <=> Cobamide coenzyme. ATP + Cob(I)alamin <=> Triphosphate + Cobamide coenzyme (R01492, EC 2.5.1.154, 2.5.1.17). Catalysed by cob(I)alamin adenosyltransferase: AX25_06140; ethanolamine utilization cobalamin adenosyltransferase: AX25_06005.
- Butanoylphosphate <=> Butanoic acid. ATP + Butanoic acid <=> ADP + Butanoylphosphate (R01688, EC 2.7.2.7). Catalysed by butyrate kinase: AX25_07085.
- (R)-S-Lactoylglutathione <=> (R)-Lactate. (R)-S-Lactoylglutathione + H2O <=> Glutathione + (R)-Lactate (R01736, EC 3.1.2.6). Catalysed by hydroxyacylglutathione hydrolase: AX25_11520.
- O-Acetyl-L-homoserine <=> L-Homoserine. Acetyl-CoA + L-Homoserine <=> CoA + O-Acetyl-L-homoserine (R01776, EC 2.3.1.31). Catalysed by homoserine O-acetyltransferase/O-succinyltransferase: AX25_02960.
- O-Acetyl-L-homoserine <=> L-Homocysteine. O-Acetyl-L-homoserine + Thiosulfate + Thioredoxin + H+ <=> L-Homocysteine + Sulfite + Thioredoxin disulfide + Acetate (R02026). Catalysed by cystathionine gamma-synthase: AX25_08810; O-acetylhomoserine (thiol)-lyase: AX25_02965.
- (S)-Lactaldehyde <=> Methylglyoxal. (S)-Lactaldehyde + NADP+ <=> Methylglyoxal + NADPH + H+ (R02260, EC 1.1.1.283). Catalysed by methylglyoxal/glyoxal reductase: AX25_04165.
- Nicotinamide-beta-riboside <=> Nicotinamide. Nicotinamide-beta-riboside + Orthophosphate <=> Nicotinamide + alpha-D-Ribose 1-phosphate (R02294, EC 2.4.2.1). Catalysed by purine-nucleoside phosphorylase: AX25_00010, AX25_10345; purine-nucleoside phosphorylase: deoD.
- Nicotinamide D-ribonucleotide <=> NAD+. ATP + Nicotinamide D-ribonucleotide <=> Diphosphate + NAD+ (R00137, EC 2.7.7.18). Catalysed by nicotinate-nucleotide adenylyltransferase: AX25_07725.
- Propane-1,2-diol <=> Propanal. Propane-1,2-diol <=> Propanal + H2O (R02376, EC 4.2.1.28). Catalysed by propanediol dehydratase large subunit: pduC (AX25_05865); propanediol dehydratase medium subunit: pduD (AX25_05870); propanediol dehydratase small subunit: pduE (AX25_05875).
- Propane-1-ol <=> Propanal. Propane-1-ol + NAD+ <=> Propanal + NADH + H+ (R02377, EC 1.1.1.202). Catalysed by 1-propanol dehydrogenase: AX25_05930.
- L-Rhamnulose <=> L-Rhamnulose 1-phosphate. ATP + L-Rhamnulose <=> ADP + L-Rhamnulose 1-phosphate (R03014, EC 2.7.1.5). Catalysed by rhamnulokinase: AX25_00675.
- Deoxycytidine <=> Deoxyuridine. Deoxycytidine + H2O <=> Deoxyuridine + Ammonia (R02485, EC 3.5.4.5). Catalysed by cytidine deaminase: AX25_07595.
- Deoxyuridine <=> dUMP. ATP + Deoxyuridine <=> ADP + dUMP (R02099, EC 2.7.1.21). Catalysed by thymidine kinase: AX25_13130.
- Deoxyuridine <=> Uracil. Deoxyuridine + Orthophosphate <=> Uracil + 2-Deoxy-D-ribose 1-phosphate (R02484, EC 2.4.2.2, 2.4.2.1). Catalysed by pyrimidine-nucleoside phosphorylase: deoA; purine-nucleoside phosphorylase: AX25_00010, AX25_10345; purine-nucleoside phosphorylase: deoD.
- (R)-S-Lactoylglutathione <=> Methylglyoxal. (R)-S-Lactoylglutathione <=> Glutathione + Methylglyoxal (R02530, EC 4.4.1.5). Catalysed by lactoylglutathione lyase: AX25_02075, AX25_09900, AX25_11525.
- beta-D-Fructose 6-phosphate <=> alpha-D-Glucose 6-phosphate. alpha-D-Glucose 6-phosphate <=> beta-D-Fructose 6-phosphate (R02740, EC 5.3.1.9). Catalysed by glucose-6-phosphate isomerase: pgi.
- 2-Deoxy-D-ribose 1-phosphate <=> 2-Deoxy-D-ribose 5-phosphate (R02749, EC 5.4.2.7). Catalysed by phosphopentomutase: AX25_10350.
- 2-Deoxy-D-ribose 5-phosphate <=> D-Glyceraldehyde 3-phosphate. 2-Deoxy-D-ribose 5-phosphate <=> D-Glyceraldehyde 3-phosphate + Acetaldehyde (R01066, EC 4.1.2.4). Catalysed by deoxyribose-phosphate aldolase: AX25_10560.
- 2-Deoxy-D-ribose 5-phosphate <=> Deoxyribose. 2-Deoxy-D-ribose 5-phosphate + ADP <=> Deoxyribose + ATP (R02750, EC 2.7.1.15). Catalysed by ribokinase: AX25_00020.
- 3-Oxoacyl-[acyl-carrier protein] <=> (3R)-3-Hydroxyacyl-[acyl-carrier protein]. (3R)-3-Hydroxyacyl-[acyl-carrier protein] + NADP+ <=> 3-Oxoacyl-[acyl-carrier protein] + NADPH + H+ (R02767, EC 1.1.1.100). Catalysed by 3-oxoacyl-[acyl-carrier protein] reductase: AX25_02130, fabG, AX25_09590.
- (3R)-3-Hydroxyacyl-[acyl-carrier protein] <=> trans-2,3-Dehydroacyl-[acyl-carrier protein]. (3R)-3-Hydroxyacyl-[acyl-carrier protein] <=> trans-2,3-Dehydroacyl-[acyl-carrier protein] + H2O (R10208, EC 4.2.1.59). Catalysed by 3-hydroxyacyl-[acyl-carrier-protein] dehydratase: AX25_13030.
- UDP-N-acetylmuramoyl-L-alanine <=> UDP-N-acetylmuramoyl-L-alanyl-D-glutamate. ATP + UDP-N-acetylmuramoyl-L-alanine + D-Glutamate <=> ADP + Orthophosphate + UDP-N-acetylmuramoyl-L-alanyl-D-glutamate (R02783, EC 6.3.2.9). Catalysed by UDP-N-acetylmuramoylalanine--D-glutamate ligase: murD (AX25_10755).
- UDP-N-acetylmuramoyl-L-alanyl-gamma-D-glutamyl-L-lysine <=> UDPMurNAc(oyl-L-Ala-D-gamma-Glu-L-Lys-D-Ala-D-Ala). ATP + UDP-N-acetylmuramoyl-L-alanyl-gamma-D-glutamyl-L-lysine + D-Alanyl-D-alanine <=> ADP + Orthophosphate + UDPMurNAc(oyl-L-Ala-D-gamma-Glu-L-Lys-D-Ala-D-Ala) (R04573, EC 6.3.2.10). Catalysed by UDP-N-acetylmuramoyl-tripeptide--D-alanyl-D-alanine ligase: AX25_04345.
- UDPMurNAc(oyl-L-Ala-D-gamma-Glu-L-Lys-D-Ala-D-Ala) <=> MurAc(oyl-L-Ala-D-gamma-Glu-L-Lys-D-Ala-D-Ala)-diphospho-undecaprenol. UDPMurNAc(oyl-L-Ala-D-gamma-Glu-L-Lys-D-Ala-D-Ala) + di-trans,poly-cis-Undecaprenyl phosphate <=> UMP + MurAc(oyl-L-Ala-D-gamma-Glu-L-Lys-D-Ala-D-Ala)-diphospho-undecaprenol (R05629, EC 2.7.8.13). Catalysed by phospho-N-acetylmuramoyl-pentapeptide-transferase: AX25_10765.
- MurAc(oyl-L-Ala-D-gamma-Glu-L-Lys-D-Ala-D-Ala)-diphospho-undecaprenol <=> Undecaprenyl-diphospho-N-acetylmuramoyl-(N-acetylglucosamine)-L-alanyl-gamma-D-glutamyl-L-lysyl-D-alanyl-D-alanine. MurAc(oyl-L-Ala-D-gamma-Glu-L-Lys-D-Ala-D-Ala)-diphospho-undecaprenol + UDP-N-acetyl-alpha-D-glucosamine <=> Undecaprenyl-diphospho-N-acetylmuramoyl-(N-acetylglucosamine)-L-alanyl-gamma-D-glutamyl-L-lysyl-D-alanyl-D-alanine + UDP (R05662, EC 2.4.1.227). Catalysed by UDP-N-acetylglucosamine--N-acetylmuramyl-(pentapeptide) pyrophosphoryl-undecaprenol N-acetylglucosamine transferase: AX25_10750.
- XTP <=> Xanthosine 5'-phosphate. XTP + H2O <=> Xanthosine 5'-phosphate + Diphosphate (R02720, EC 3.6.1.66). Catalysed by XTP/dITP diphosphohydrolase: AX25_06335.
- Pantetheine <=> Pantetheine 4'-phosphate. ATP + Pantetheine <=> ADP + Pantetheine 4'-phosphate (R02971, EC 2.7.1.33). Catalysed by type I pantothenate kinase: AX25_04715; type III pantothenate kinase: AX25_01225.
- 3-Mercaptolactate <=> Mercaptopyruvate. 3-Mercaptolactate + NAD+ <=> Mercaptopyruvate + NADH + H+ (R03104, EC 1.1.1.27). Catalysed by L-lactate dehydrogenase: ldh, AX25_07955, AX25_08745.
- UDP-N-acetylmuramoyl-L-alanine <=> UDP-N-acetylmuramate. ATP + UDP-N-acetylmuramate + L-Alanine <=> ADP + Orthophosphate + UDP-N-acetylmuramoyl-L-alanine (R03193, EC 6.3.2.8). Catalysed by UDP-N-acetylmuramate--alanine ligase: AX25_08330.
- O-Acetyl-L-homoserine <=> L-Cystathionine. O-Acetyl-L-homoserine + L-Cysteine <=> L-Cystathionine + Acetate (R03217, EC 2.5.1.48). Catalysed by cystathionine gamma-synthase: AX25_08810.
- 2-Carboxy-2,5-dihydro-5-oxofuran-2-acetate <=> 2-Oxo-2,3-dihydrofuran-5-acetate. 2-Carboxy-2,5-dihydro-5-oxofuran-2-acetate <=> 2-Oxo-2,3-dihydrofuran-5-acetate + CO2 (R03470, EC 4.1.1.44). Catalysed by 4-carboxymuconolactone decarboxylase: AX25_13160.
- 2',3'-Cyclic AMP <=> 3'-AMP. 2',3'-Cyclic AMP + H2O <=> 3'-AMP (R03537, EC 3.1.4.16). Catalysed by 2',3'-cyclic-nucleotide 2'-phosphodiesterase: AX25_07250.
- 2',3'-Cyclic UMP <=> 3'-UMP. 2',3'-Cyclic UMP + H2O <=> 3'-UMP (R03538, EC 3.1.4.16). Catalysed by 2',3'-cyclic-nucleotide 2'-phosphodiesterase: AX25_07250.
- Carbamate <=> Carbamoyl phosphate. ATP + Carbamate <=> ADP + Carbamoyl phosphate (R01395, EC 2.7.2.2, 6.3.5.5). Catalysed by carbamate kinase: AX25_00445; carbamoyl-phosphate synthase large subunit: AX25_09730; carbamoyl-phosphate synthase small subunit: AX25_09735.
- D-Allose 6-phosphate <=> D-Allulose 6-phosphate (R09030, EC 5.3.1.6). Catalysed by ribose 5-phosphate isomerase B: AX25_02405, AX25_03725, AX25_13820, AX25_13885.
- L-Selenocysteine <=> L-Alanine + Hydrogen selenide. L-Selenocysteine + Reduced acceptor <=> Hydrogen selenide + L-Alanine + Acceptor (R03599, EC 4.4.1.16). Catalysed by cysteine desulfurase / selenocysteine lyase: AX25_12435.
- Glutaminyl-tRNA <=> L-Glutamyl-tRNA(Gln). Glutaminyl-tRNA + L-Glutamate + Orthophosphate + ADP <=> L-Glutamyl-tRNA(Gln) + L-Glutamine + ATP + H2O (R03905, EC 6.3.5.7). Catalysed by aspartyl-tRNA(Asn)/glutamyl-tRNA(Gln) amidotransferase subunit A: gatA (AX25_09315); aspartyl-tRNA(Asn)/glutamyl-tRNA(Gln) amidotransferase subunit B: AX25_09310; aspartyl-tRNA(Asn)/glutamyl-tRNA(Gln) amidotransferase subunit C: AX25_09320.
- L-Glutamyl-tRNA(Gln) <=> L-Glutamate. ATP + L-Glutamate + tRNA(Gln) <=> AMP + Diphosphate + L-Glutamyl-tRNA(Gln) (R03651, EC 6.1.1.24). Catalysed by nondiscriminating glutamyl-tRNA synthetase: AX25_01375.
- 2',3'-Cyclic CMP <=> 3'-CMP. 2',3'-Cyclic CMP + H2O <=> 3'-CMP (R03929, EC 3.1.4.16). Catalysed by 2',3'-cyclic-nucleotide 2'-phosphodiesterase: AX25_07250.
- O-1-Alk-1-enyl-2-acyl-sn-glycero-3-phosphoethanolamine <=> 1-Alkenyl-2-acylglycerol. O-1-Alk-1-enyl-2-acyl-sn-glycero-3-phosphoethanolamine + H2O <=> 1-Alkenyl-2-acylglycerol + Ethanolamine phosphate (R07381, EC 3.1.4.3). Catalysed by phospholipase C: AX25_01145, AX25_06395.
- L-Selenocysteine <=> L-Selenocystathionine. O-Phosphorylhomoserine + L-Selenocysteine <=> L-Selenocystathionine + Orthophosphate (R04944, EC 2.5.1.48). Catalysed by cystathionine gamma-synthase: AX25_08810.
- L-Selenocystathionine <=> Selenohomocysteine. L-Selenocystathionine + H2O <=> Selenohomocysteine + Ammonia + Pyruvate (R04941, EC 4.4.1.13). Catalysed by cysteine-S-conjugate beta-lyase: AX25_08805; cysteine-S-conjugate beta-lyase: AX25_12245.
- Selenohomocysteine <=> L-Selenomethionine. Selenohomocysteine + 5-Methyltetrahydropteroyltri-L-glutamate <=> L-Selenomethionine + Tetrahydropteroyltri-L-glutamate (R09365, EC 2.1.1.13, 2.1.1.14). Catalysed by 5-methyltetrahydropteroyltriglutamate--homocysteine methyltransferase: AX25_08815; methionine synthase / methylenetetrahydrofolate reductase (NADH): AX25_08800.
- L-Selenomethionine <=> Selenomethionyl-tRNA(Met). ATP + L-Selenomethionine + tRNA(Met) <=> AMP + Diphosphate + Selenomethionyl-tRNA(Met) (R04773, EC 6.1.1.10). Catalysed by methionyl-tRNA synthetase: AX25_01005.
- L-Selenocysteine <=> L-Selenocystathionine. O-Succinyl-L-homoserine + L-Selenocysteine <=> L-Selenocystathionine + Succinate (R04946, EC 2.5.1.48). Catalysed by cystathionine gamma-synthase: AX25_08810.
- 2',3'-Cyclic GMP <=> Guanosine 3'-phosphate. 2',3'-Cyclic GMP + H2O <=> Guanosine 3'-phosphate (R05135, EC 3.1.4.16). Catalysed by 2',3'-cyclic-nucleotide 2'-phosphodiesterase: AX25_07250.
- trans-3-Chloroallyl aldehyde <=> trans-3-Chloro-2-propene-1-ol. trans-3-Chloro-2-propene-1-ol + NAD+ <=> trans-3-Chloroallyl aldehyde + NADH + H+ (R05233, EC 1.1.1.1). Catalysed by acetaldehyde dehydrogenase / alcohol dehydrogenase: AX25_08525.
- cis-3-Chloroallyl aldehyde <=> cis-3-Chloro-2-propene-1-ol. cis-3-Chloro-2-propene-1-ol + NAD+ <=> cis-3-Chloroallyl aldehyde + NADH + H+ (R05234, EC 1.1.1.1). Catalysed by acetaldehyde dehydrogenase / alcohol dehydrogenase: AX25_08525.
- 4-Chlorocatechol <=> 5-Chloro-2-hydroxymuconic semialdehyde. 4-Chlorocatechol + Oxygen <=> 5-Chloro-2-hydroxymuconic semialdehyde (R05406, EC 1.13.11.2). Catalysed by catechol 2,3-dioxygenase: AX25_03310.
- Cobalt-precorrin 3 <=> Cobalt-precorrin 4. Cobalt-precorrin 3 + S-Adenosyl-L-methionine <=> Cobalt-precorrin 4 + S-Adenosyl-L-homocysteine (R05809, EC 2.1.1.131). Catalysed by precorrin-3B C17-methyltransferase / cobalt-factor III methyltransferase: cbiH.
- D-Sorbitol <=> Sorbitol 6-phosphate. Protein N(pi)-phospho-L-histidine + D-Sorbitol <=> Protein histidine + Sorbitol 6-phosphate (R05820, EC 2.7.1.198). Catalysed by glucitol/sorbitol PTS system EIIA component: AX25_02680; glucitol/sorbitol PTS system EIIB component: srlE (AX25_02685); glucitol/sorbitol PTS system EIIC component: srlA (AX25_02690).
- (R)-Lipoate <=> Lipoyl-AMP. ATP + (R)-Lipoate <=> Diphosphate + Lipoyl-AMP (R07770, EC 6.3.1.20). Catalysed by lipoate---protein ligase: AX25_03870, AX25_04760.
- Linamarin <=> Acetone cyanohydrin. Linamarin + H2O <=> Acetone cyanohydrin + beta-D-Glucose (R10040, EC 3.2.1.21). Catalysed by beta-glucosidase: AX25_08375, AX25_09180; beta-glucosidase: AX25_01870.
- (S)-2-Aminobutanoate <=> 2-Oxobutanoate. (S)-2-Aminobutanoate + 2-Oxoglutarate <=> 2-Oxobutanoate + L-Glutamate (R10991, EC 2.6.1.42). Catalysed by branched-chain amino acid aminotransferase: AX25_05030.
- (R)-Lipoate <=> Enzyme N6-(lipoyl)lysine. ATP + (R)-Lipoate + [Lipoyl-carrier protein]-L-lysine <=> Protein N6-(lipoyl)lysine + AMP + Diphosphate (R11143, EC 6.3.1.20). Catalysed by lipoate---protein ligase: AX25_03870, AX25_04760.
- Isomaltose <=> D-Glucose. Isomaltose + H2O <=> alpha-D-Glucose + D-Glucose (R01718, EC 3.2.1.10). Catalysed by oligo-1,6-glucosidase: AX25_01040, AX25_01520.
- Acyl-[acyl-carrier protein] <=> Acyl phosphate. Acyl-[acyl-carrier protein] + Orthophosphate <=> Acyl phosphate + Acyl-carrier protein (R12240, EC 2.3.1.274). Catalysed by phosphate acyltransferase: AX25_09600.
- (R)-Lipoate <=> Lipoylprotein. ATP + (R)-Lipoate + Glycine cleavage system H <=> Lipoylprotein + AMP + Diphosphate (R12433, EC 6.3.1.20). Catalysed by lipoate---protein ligase: AX25_03870, AX25_04760.
- Dihydrolipoate <=> Dihydrolipoyl-AMP. ATP + Dihydrolipoate <=> Dihydrolipoyl-AMP + Diphosphate (R12434). Catalysed by lipoate---protein ligase: AX25_03870, AX25_04760.
- Daidzin <=> Daidzein. Daidzin + H2O <=> Daidzein + beta-D-Glucose (R13051, EC 3.2.1.21). Catalysed by beta-glucosidase: AX25_08375, AX25_09180; beta-glucosidase: AX25_01870.
- Acyl-[acyl-carrier protein] + Malonyl-[acyl-carrier protein] <=> 3-Oxoacyl-[acyl-carrier protein] + CO2 + Acyl-carrier protein (R02768, EC 2.3.1.179). Catalysed by 3-oxoacyl-[acyl-carrier-protein] synthase II: AX25_11685.

[Other genes on the map]
- AX25_13080: F0F1 ATP synthase subunit C [K02110]
- AX25_03190: F0F1 ATP synthase subunit alpha [K02111; EC 7.1.2.2, 7.2.2.1]
- AX25_13065: F0F1 ATP synthase subunit alpha [K02111; EC 7.1.2.2, 7.2.2.1]
- AX25_03200: F0F1 ATP synthase subunit beta [K02112; EC 7.1.2.2, 7.2.2.1]
- AX25_13055: F0F1 ATP synthase subunit beta [K02112; EC 7.1.2.2, 7.2.2.1]
- AX25_13050: F0F1 ATP synthase subunit epsilon [K02114]
- AX25_03195: ATP synthase F1 subunit gamma [K02115]
- AX25_13060: F0F1 ATP synthase subunit gamma [K02115]
- AX25_00680: fucose isomerase [K02431; EC 5.1.3.29]
- AX25_04920: glucosamine-6-phosphate deaminase [K02564; EC 3.5.99.6]
- AX25_12095: glucosamine-6-phosphate isomerase [K02564; EC 3.5.99.6]
- AX25_12345: NADH dehydrogenase [K03885; EC 1.6.5.9]
- AX25_13655: NADH dehydrogenase [K03885; EC 1.6.5.9]
- AX25_10025: penicillin-binding protein [K05366; EC 2.4.99.28, 3.4.16.4]
- AX25_14465: D-alanyl-D-alanine carboxypeptidase [K07258; EC 3.4.16.4]
- AX25_09830: D-alanyl-D-alanine carboxypeptidase [K07260; EC 3.4.17.14]
- AX25_01660: diaminopimelate aminotransferase [K08969; EC 2.6.1.117]
- AX25_11825: penicillin-binding protein [K12555; EC 2.4.99.28, 3.4.16.4]

[Modules complete in this genome]
- Valine/isoleucine biosynthesis, pyruvate => valine / 2-oxobutanoate => isoleucine (M00019)
- Cysteine biosynthesis, serine => cysteine (M00021)
- Shikimate pathway, phosphoenolpyruvate + erythrose-4P => chorismate (M00022)
- Tryptophan biosynthesis, chorismate => tryptophan (M00023)
- Tetrahydrofolate biosynthesis, GTP => THF (M00126)
- C10-C20 isoprenoid biosynthesis, bacteria (M00364)
- Histidine biosynthesis, PRPP => histidine (M00026)
- Ornithine biosynthesis, glutamate => ornithine (M00028)
- De novo purine biosynthesis, PRPP + glutamine => IMP (M00048)
- Adenine ribonucleotide biosynthesis, IMP => ADP,ATP (M00049)
- Guanine ribonucleotide biosynthesis, IMP => GDP,GTP (M00050)
- Pyrimidine ribonucleotide biosynthesis, UMP => UDP/UTP,CDP/CTP (M00052)
- Deoxyribonucleotide biosynthesis, ADP/GDP/CDP/UDP => dATP/dGTP/dCTP/dUTP (M00053)
- C1-unit interconversion, prokaryotes (M00140)
- Citrate cycle, first carbon oxidation, oxaloacetate => 2-oxoglutarate (M00010)
- Glycolysis, core module involving three-carbon compounds (M00002)
- Pentose phosphate pathway (Pentose phosphate cycle) (M00004)
- PRPP biosynthesis, ribose-5P => PRPP (M00005)
- Pentose phosphate pathway, oxidative phase, glucose-6P => ribulose-5P (M00006)
- Glycolysis (Embden-Meyerhof pathway), glucose => pyruvate (M00001)
- NAD biosynthesis, aspartate => quinolinate => NAD (M00115)
- Menaquinone biosynthesis, chorismate (+ polyprenyl-PP) => menaquinol (M00116)
- Pantothenate biosynthesis, valine/L-aspartate => pantothenate (M00119)
- Lysine biosynthesis, acetyl-DAP pathway, aspartate => lysine (M00525)
- Pentose phosphate pathway, non-oxidative phase, fructose-6P => ribose-5P (M00007)
- Proline biosynthesis, glutamate => proline (M00015)
- Methionine biosynthesis, aspartate => homoserine => methionine (M00017)
- Threonine biosynthesis, aspartate => homoserine => threonine (M00018)
- Coenzyme A biosynthesis, pantothenate => CoA (M00120)
- UDP-Glc biosynthesis, Glc => UDP-Glc (M00549)
- Glycine cleavage system (M00621)
- Cytochrome aa3-600 menaquinol oxidase (M00416)
- Isoleucine biosynthesis, threonine => 2-oxobutanoate => isoleucine (M00570)
- F-type ATPase, prokaryotes and chloroplasts (M00157)
- Phosphate acetyltransferase-acetate kinase pathway, acetyl-CoA => acetate (M00579)
- Leucine biosynthesis, 2-oxoisovalerate => 2-oxoisocaproate (M00432)
- Fatty acid biosynthesis, elongation (M00083)
- Pyruvate oxidation, pyruvate => acetyl-CoA (M00307)
- Arginine biosynthesis, ornithine => arginine (M00844)
- Molybdenum cofactor biosynthesis, GTP => molybdenum cofactor (M00880)
- Pyrimidine deoxyribonucleotide biosynthesis, UDP => dTTP (M00938)
- Heme biosynthesis, bacteria, glutamyl-tRNA => coproporphyrin III => heme (M00926)
- UDP-GlcNAc biosynthesis, prokaryotes, Fru-6P => UDP-GlcNAc (M00909)
- Pyridoxal phosphate biosynthesis, R5P + glyceraldehyde-3P + glutamine => pyridoxal-P (M00916)
- Cobalamin biosynthesis, anaerobic, uroporphyrinogen III => sirohydrochlorin => cobyrinate a,c-diamide (M00924)
- UDP-MurNAc biosynthesis, Fru-6P => UDP-MurNAc (M00995)
